Amino Acid Metabolism in an organism or community that the file does not name
Subsystem of SRR9274872.asm1 (Gibbons-Lab/2021_microbiome_course_data), a genome-scale metabolic model of an organism or community that the file does not name. It holds 53 reactions and 23 genes.
The model file names no subsystems; reactions are grouped by the subsystem or pathway that their identifiers have in BiGG, VMH, KEGG or MetaCyc, so a group may be only a fragment of its pathway.

reaction | equation | compartment | EC | gene rule | PMID
2ACLMM: 2-Acetolactate methylmutase | (S)-2-Acetolactate → 2-Oxo-3-hydroxyisovalerate | cytosol | - | k141_109_56 | -
KARA4: (R)-2,3-Dihydroxy-3-methylbutanoate:NADP+ oxidoreductase | (R)-2,3-Dihydroxy-3-methylbutanoate + NADP+ ⇌ 2-Oxo-3-hydroxyisovalerate + H+ + NADPH | cytosol | - | k141_109_56 | -
2MBALDH: 2 methylbutanal dehydrogenase acid forming | 2 methylbutyraldehyde + H2O + NAD+ ⇌ 2 methyl butanoic acid + 2 H+ + NADH | cytosol | - | - | -
2MBAt6: 2 methylbutanoic acid transport H symport | 2 methyl butanoic acid [cytosol] + H+ [cytosol] ⇌ 2 methyl butanoic acid [extracellular space] + H+ [extracellular space] | several | - | - | -
ACLS_b: Acetolactate synthase | (S)-2-Acetolactate + Thiamine diphosphate ⇌ Hydroxy ethyl Thiamin diphosphate + Pyruvate | cytosol | 2.2.1.6 | k141_109_59 | -
ACSERHS: O3-Acetyl-L-serine acetate-lyase (adding hydrogen sulfide) | O-Acetyl-L-serine + Reduced thioredoxin + Thiosulfate → Acetate + L-Cysteine + Sulfite + Oxidized thioredoxin + H+ | cytosol | - | k141_114_63 | -
ASPTA4: Aspartate transaminase | 2-Oxoglutarate + L-Cysteine → L-Glutamate + Mercaptopyruvate | cytosol | - | k141_64_28 | -
AMPEP5: Aminopeptidase | Ala L glu L + H2O ⇌ L-Alanine + L-Glutamate | cytosol | - | k141_36_2 | -
ALAD_L: L-alanine dehydrogenase | L-Alanine + H2O + NAD+ → H+ + NADH + Ammonium + Pyruvate | cytosol | 1.4.1.1 | k141_69_30 | -
AMPEP12: Aminopeptidase | Ala-Gln + H2O ⇌ L-Alanine + L-Glutamine | cytosol | - | k141_36_2 | -
AMPEP13: Aminopeptidase | Ala L asp L + H2O ⇌ L-Alanine + L-Aspartate | cytosol | - | k141_36_2 | -
AMPEP14: Aminopeptidase | H2O + H+ + Met L ala L C8H16N2O3S ⇌ L-Alanine + L-Methionine | cytosol | - | k141_36_2 | -
AMPEP2: Aminopeptidase | Ala-L-Thr-L + H2O ⇌ L-Alanine + L-Threonine | cytosol | - | k141_36_2 | -
AMPEP4: Aminopeptidase | L-alanylglycine + H2O ⇌ L-Alanine + Glycine | cytosol | - | k141_36_2 | -
AMPEP6: Aminopeptidase | Ala-Leu + H2O ⇌ L-Alanine + L-Leucine | cytosol | - | k141_36_2 | -
AMPEP7: Aminopeptidase | Ala-His + H2O ⇌ L-Alanine + L-Histidine | cytosol | - | k141_36_2 | -
GLYLEUAP: Gly-Leu aminopeptidase | Gly-Leu + H2O ⇌ Glycine + L-Leucine + H+ | cytosol | - | k141_36_2 | -
AMPEP1: Aminopeptidase | Gly asn L + H2O ⇌ L-Asparagine + Glycine | cytosol | - | k141_36_2 | -
AMPEP10: Aminopeptidase | Gly asp L + H2O ⇌ L-Aspartate + Glycine | cytosol | - | k141_36_2 | -
ARGSS2: Argininosuccinate synthase, reversible | L-Aspartate + ATP + L-Citrulline → AMP + N(omega)-(L-Arginino)succinate + Diphosphate + H+ | cytosol | - | k141_113_10 | -
LASP2OA: L-Aspartate 2-oxoglutarate aminotransferase | L-Arogenate + Oxaloacetate ⇌ L-Aspartate + Prephenate + H+ | cytosol | - | k141_162_7 | -
AMPEP3: Aminopeptidase | Gly-Gln + H2O ⇌ L-Glutamine + Glycine | cytosol | - | k141_36_2 | -
CBPS_1: Carbamoyl-phosphate synthase (glutamine-hydrolysing) | 2 ATP + L-Glutamine + H2O + Bicarbonate → 2 ADP + Carbamoyl phosphate + L-Glutamate + 2 H+ + Phosphate | cytosol | - | k141_162_16 and k141_162_17 | -
AMPEP8: Aminopeptidase | Gly glu L + H2O ⇌ L-Glutamate + Glycine | cytosol | - | k141_36_2 | -
AMPEP9: Aminopeptidase | Gly-Met + H2O ⇌ Glycine + L-Methionine | cytosol | - | k141_36_2 | -
GLYCYSAP: Gly-Cys aminopeptidase | Gly-Cys + H2O ⇌ L-Cysteine + Glycine + H+ | cytosol | - | k141_36_2 | -
GLYPHEAP: Gly-Phe aminopeptidase | Gly-Phe + H2O ⇌ Glycine + L-Phenylalanine + H+ | cytosol | - | k141_36_2 | -
GLYTYRAP: Gly-Try aminopeptidase | Gly-Tyr + H2O ⇌ Glycine + L-Tyrosine + H+ | cytosol | - | k141_36_2 | -
AMPEP11: Aminopeptidase | Gly pro L C7H12N2O3 + H2O → Glycine + H+ + L-Proline | cytosol | - | k141_36_2 | -
AMPEP16: Aminopeptidase | H2O + Lysine-glutamine-glycine tripeptide → L-Glutamate + Glycine + L-Lysine | cytosol | - | k141_36_2 | -
AMPEP17: Aminopeptidase | Glycine-glycine-glutamine tripeptide + H2O → L-Glutamine + 2 Glycine | cytosol | - | k141_36_2 | -
AMPEP18: Aminopeptidase | H2O + Serine-glutamine-glycine tripeptide → L-Glutamate + Glycine + L-Serine | cytosol | - | k141_36_2 | -
ASAD_1: Aspartate-semialdehyde dehydrogenase | 4-Phospho-L-aspartate + NADPH + H+ ⇌ L-Aspartate 4-semialdehyde + NADP+ + Phosphate | cytosol | - | k141_28_11 | -
CSPMDDH: Carboxyspermidine dehydrogenase | L-Aspartate 4-semialdehyde + H+ + NADPH + Putrescine → Carboxyspermidine + H2O + NADP+ | cytosol | 1.5.1.43 | k141_61_36 | -
CSPMDDC: Carboxynorspermidine decarboxylase | Carboxyspermidine + H+ → CO2 + Spermidine | cytosol | 4.1.1.96 | k141_49_3 | -
CHORS_1: Chorismate synthase | 5-O-(1-Carboxyvinyl)-3-phosphoshikimate → Chorismate + Phosphate | cytosol | - | k141_109_67 | -
DDPA_1: 3-deoxy-D-arabino-heptulosonate 7-phosphate synthetase | D-Erythrose 4-phosphate + H2O + Phosphoenolpyruvate → 2-Dehydro-3-deoxy-D-arabino-heptonate 7-phosphate + Phosphate | cytosol | - | k141_58_64 | -
HCITS: Homocitrate synthase | Acetyl-CoA + 2-Oxoglutarate + H2O + 2 H+ → CoA + 2 Hydroxybutane 1 2 4 tricarboxylate C7H7O7 | cytosol | - | k141_45_2 or k141_45_5 | -
HSK_2: Homoserine kinase | ATP + L-Homoserine → ADP + O-Phospho-L-homoserine + H+ | cytosol | - | - | -
IPMD_1: 3-isopropylmalate dehydrogenase | 3-Carboxy-2-hydroxy-4-methylpentanoate + NAD+ → (2S)-2-isopropyl-3-oxosuccinate + H+ + NADH | cytosol | - | k141_45_6 | -
IPMD2: (2S)-2-isopropyl-3-oxosuccinate decarboxylation (spontaneous) | (2S)-2-isopropyl-3-oxosuccinate + H+ → 4-Methyl-2-oxopentanoate + CO2 | cytosol | - | - | -
LDAPAT: LL-diaminopimelate aminotransferase | LL-2,6-Diaminoheptanedioate + 2-Oxoglutarate → L-Glutamate + H2O + H+ + 2,3,4,5-Tetrahydrodipicolinate | cytosol | 2.6.1.83 | k141_162_7 | -
LHISO: L-Histidinol NAD oxidoreductase | L-Histidinol + NAD+ → H+ + L-Histidinal + NADH | cytosol | - | k141_47_15 | -
LHIST: L-Histidinal NAD oxidoreductase | H2O + L-Histidinal + NAD+ → 2 H+ + L-Histidine + NADH | cytosol | - | k141_47_15 | -
PRATPP_1: Phosphoribosyl-ATP pyrophosphatase | H2O + 1-(5-Phosphoribosyl)-ATP → Diphosphate + 1-(5-Phosphoribosyl)-AMP + H+ | cytosol | - | k141_99_23 | -
PTAILE: 2 oxobutanoyl coa phosphotransacetylation | 2-Methylbutanoyl-CoA + Phosphate → 2 methylbutanoyl p + CoA | cytosol | - | k141_83_2 | -
ACKILE: 2 methylbutanoyl p acyl kinase | 2 methylbutanoyl p + ADP → 2 methyl butanoic acid + ATP | cytosol | - | k141_83_1 | -
PTALEU: Isovaleryl coa phosphotransacetylation | Isovaleryl-CoA + Phosphate → CoA + Isovaleryl phosphate | cytosol | - | k141_83_2 | -
ACKLEU: Isovaleryl p acyl kinase | ADP + Isovaleryl phosphate → 3 methylbutanoic acid + ATP | cytosol | - | k141_83_1 | -
PTAVAL: Isobutyryl phosphotransacetylase | Isobutyryl-CoA + Phosphate → CoA + Isobutyryl phosphate | cytosol | - | k141_83_2 | -
ACKVAL: Isobutyryl p acyl kinase | ADP + Isobutyryl phosphate → 2 methylpropanoic acid + ATP | cytosol | - | k141_83_1 | -
2MPAt6: 2 methylpropanoic acid transport H symport | 2 methylpropanoic acid [cytosol] + H+ [cytosol] ⇌ 2 methylpropanoic acid [extracellular space] + H+ [extracellular space] | several | - | - | -
SHKK_1: Shikimate kinase | ATP + Shikimate → ADP + Shikimate 5-phosphate + H+ | cytosol | - | k141_78_11 | -